blankName (saracardoso/Metabolic_Models): Arachidonic acid metabolism
Organism: Homo sapiens
118 reactions and 107 genes.

1. MAR00931, EC 1.14.14.1
   arachidonate + H+ + NADPH + O2 => 7-HETE + H2O + NADP+  (cytosol)
   Genes: CYP3A43 or CYP2D6 or CYP3A5 or CYP2C18 or CYP2E1 or CYP2J2 or CYP19A1 or CYP1B1 or CYP2C9 or CYP2C8 or CYP1A1 or CYP1A2 or CYP4B1 or CYP2U1 or CYP3A4 or CYP3A7 or CYP2C19 or CYP2S1 or CYP4F11 or CYP4Z1 or CYP4F12 or CYP4X1 or CYP4F8 or CYP2B6 or CYP2F1 or CYP2A13 or CYP2A7 or CYP2A6 or CYP3A7-CYP3A51P

2. MAR00932, EC 1.14.14.1
   arachidonate + H+ + NADPH + O2 => 8-HETE + H2O + NADP+  (cytosol)
   Genes: CYP3A43 or CYP2D6 or CYP3A5 or CYP2C18 or CYP2E1 or CYP2J2 or CYP19A1 or CYP1B1 or CYP2C9 or CYP2C8 or CYP1A1 or CYP1A2 or CYP4B1 or CYP2U1 or CYP3A4 or CYP3A7 or CYP2C19 or CYP2S1 or CYP4F11 or CYP4Z1 or CYP4F12 or CYP4X1 or CYP4F8 or CYP2B6 or CYP2F1 or CYP2A13 or CYP2A7 or CYP2A6 or CYP3A7-CYP3A51P

3. MAR00933, EC 1.14.14.1
   arachidonate + H+ + NADPH + O2 => 9-HETE + H2O + NADP+  (cytosol)
   Genes: CYP3A43 or CYP2D6 or CYP3A5 or CYP2C18 or CYP2E1 or CYP2J2 or CYP19A1 or CYP1B1 or CYP2C9 or CYP2C8 or CYP1A1 or CYP1A2 or CYP4B1 or CYP2U1 or CYP3A4 or CYP3A7 or CYP2C19 or CYP2S1 or CYP4F11 or CYP4Z1 or CYP4F12 or CYP4X1 or CYP4F8 or CYP2B6 or CYP2F1 or CYP2A13 or CYP2A7 or CYP2A6 or CYP3A7-CYP3A51P

4. MAR00934, EC 1.14.14.1
   arachidonate + H+ + NADPH + O2 => 10-HETE + H2O + NADP+  (cytosol)
   Genes: CYP3A43 or CYP2D6 or CYP3A5 or CYP2C18 or CYP2E1 or CYP2J2 or CYP19A1 or CYP1B1 or CYP2C9 or CYP2C8 or CYP1A1 or CYP1A2 or CYP4B1 or CYP2U1 or CYP3A4 or CYP3A7 or CYP2C19 or CYP2S1 or CYP4F11 or CYP4Z1 or CYP4F12 or CYP4X1 or CYP4F8 or CYP2B6 or CYP2F1 or CYP2A13 or CYP2A7 or CYP2A6 or CYP3A7-CYP3A51P

5. MAR00935, EC 1.14.14.1
   arachidonate + H+ + NADPH + O2 => 11-HETE + H2O + NADP+  (cytosol)
   Genes: CYP3A43 or CYP2D6 or CYP3A5 or CYP2C18 or CYP2E1 or CYP2J2 or CYP19A1 or CYP1B1 or CYP2C9 or CYP2C8 or CYP1A1 or CYP1A2 or CYP4B1 or CYP2U1 or CYP3A4 or CYP3A7 or CYP2C19 or CYP2S1 or CYP4F11 or CYP4Z1 or CYP4F12 or CYP4X1 or CYP4F8 or CYP2B6 or CYP2F1 or CYP2A13 or CYP2A7 or CYP2A6 or CYP3A7-CYP3A51P

6. MAR00936, EC 1.14.14.1
   arachidonate + H+ + NADPH + O2 => 13-HETE + H2O + NADP+  (cytosol)
   Genes: CYP3A43 or CYP2D6 or CYP3A5 or CYP2C18 or CYP2E1 or CYP2J2 or CYP19A1 or CYP1B1 or CYP2C9 or CYP2C8 or CYP1A1 or CYP1A2 or CYP4B1 or CYP2U1 or CYP3A4 or CYP3A7 or CYP2C19 or CYP2S1 or CYP4F11 or CYP4Z1 or CYP4F12 or CYP4X1 or CYP4F8 or CYP2B6 or CYP2F1 or CYP2A13 or CYP2A7 or CYP2A6 or CYP3A7-CYP3A51P

7. MAR00937, EC 1.14.14.1
   arachidonate + H+ + NADPH + O2 => 16(R)-HETE + H2O + NADP+  (cytosol)
   Genes: CYP3A43 or CYP2D6 or CYP3A5 or CYP2C18 or CYP2E1 or CYP2J2 or CYP19A1 or CYP1B1 or CYP2C9 or CYP2C8 or CYP1A1 or CYP1A2 or CYP4B1 or CYP2U1 or CYP3A4 or CYP3A7 or CYP2C19 or CYP2S1 or CYP4F11 or CYP4Z1 or CYP4F12 or CYP4X1 or CYP4F8 or CYP2B6 or CYP2F1 or CYP2A13 or CYP2A7 or CYP2A6
   KEGG R07054; MetaNetX MNXR110764

8. MAR00938, EC 1.14.14.1
   arachidonate + H+ + NADPH + O2 => 17-HETE + H2O + NADP+  (cytosol)
   Genes: CYP3A43 or CYP2D6 or CYP3A5 or CYP2C18 or CYP2E1 or CYP2J2 or CYP19A1 or CYP1B1 or CYP2C9 or CYP2C8 or CYP1A1 or CYP1A2 or CYP4B1 or CYP2U1 or CYP3A4 or CYP3A7 or CYP2C19 or CYP2S1 or CYP4F11 or CYP4Z1 or CYP4F12 or CYP4X1 or CYP4F8 or CYP2B6 or CYP2F1 or CYP2A13 or CYP2A7 or CYP2A6 or CYP3A7-CYP3A51P

9. MAR00939, EC 1.14.14.1
   arachidonate + H+ + NADPH + O2 => 18-HETE + H2O + NADP+  (cytosol)
   Genes: CYP3A43 or CYP2D6 or CYP3A5 or CYP2C18 or CYP2E1 or CYP2J2 or CYP19A1 or CYP1B1 or CYP2C9 or CYP2C8 or CYP1A1 or CYP1A2 or CYP4B1 or CYP2U1 or CYP3A4 or CYP3A7 or CYP2C19 or CYP2S1 or CYP4F11 or CYP4Z1 or CYP4F12 or CYP4X1 or CYP4F8 or CYP2B6 or CYP2F1 or CYP2A13 or CYP2A7 or CYP2A6 or CYP3A7-CYP3A51P

10. MAR00940, EC 1.14.14.1
   arachidonate + H+ + NADPH + O2 => 19(S)-HETE + H2O + NADP+  (cytosol)
   Genes: CYP3A43 or CYP2D6 or CYP3A5 or CYP2C18 or CYP2E1 or CYP2J2 or CYP19A1 or CYP1B1 or CYP2C9 or CYP2C8 or CYP1A1 or CYP1A2 or CYP4B1 or CYP2U1 or CYP3A4 or CYP3A7 or CYP2C19 or CYP2S1 or CYP4F11 or CYP4Z1 or CYP4F12 or CYP4X1 or CYP4F8 or CYP2B6 or CYP2F1 or CYP2A13 or CYP2A7 or CYP2A6
   KEGG R07046; MetaNetX MNXR110756

11. MAR00941, EC 1.14.15.3
   arachidonate + H+ + NADPH + O2 => 20-hydroxy-arachidonate + H2O + NADP+  (cytosol)
   Genes: CYP4A22 or CYP4A11
   KEGG R07041; MetaNetX MNXR110751 Closed in the default model.

12. MAR00942, EC 1.14.14.1
   arachidonate + H+ + NADPH + O2 => 5,6-EET + H2O + NADP+  (cytosol)
   Genes: CYP3A43 or CYP2D6 or CYP3A5 or CYP2C18 or CYP2E1 or CYP2J2 or CYP19A1 or CYP1B1 or CYP2C9 or CYP2C8 or CYP1A1 or CYP1A2 or CYP4B1 or CYP2U1 or CYP3A4 or CYP3A7 or CYP2C19 or CYP2S1 or CYP4F11 or CYP4Z1 or CYP4F12 or CYP4X1 or CYP4F8 or CYP2B6 or CYP2F1 or CYP2A13 or CYP2A7 or CYP2A6
   KEGG R07052; MetaNetX MNXR110762 Closed in the default model.

13. MAR00945, EC 3.3.2.9, 3.3.2.10
   5,6-EET + H2O => 5,6-DHET  (cytosol)
   Genes: EPHX2 or EPHX1
   KEGG R07111; MetaNetX MNXR110819

14. MAR00943, EC 1.14.14.1
   arachidonate + FADH2 + O2 => 5,6-EET + FAD + H2O  (cytosol)
   Genes: CYP3A43 or CYP2D6 or CYP3A5 or CYP2C18 or CYP2E1 or CYP2J2 or CYP19A1 or CYP1B1 or CYP2C9 or CYP2C8 or CYP1A1 or CYP1A2 or CYP4B1 or CYP2U1 or CYP3A4 or CYP3A7 or CYP2C19 or CYP2S1 or CYP4F11 or CYP4Z1 or CYP4F12 or CYP4X1 or CYP4F8 or CYP2B6 or CYP2F1 or CYP2A13 or CYP2A7 or CYP2A6 or CYP3A7-CYP3A51P
   Evidence: PMID 8651708
   MetaNetX MNXR103862

15. MAR00944, EC 1.14.14.1
   arachidonate + FADH2 + O2 => 5,6-EET + FAD + H2O  (endoplasmic reticulum)
   Genes: CYP3A43 or CYP2D6 or CYP3A5 or CYP2C18 or CYP2E1 or CYP2J2 or CYP19A1 or CYP1B1 or CYP2C9 or CYP2C8 or CYP1A1 or CYP1A2 or CYP4B1 or CYP2U1 or CYP3A4 or CYP3A7 or CYP2C19 or CYP2S1 or CYP4F11 or CYP4Z1 or CYP4F12 or CYP4X1 or CYP4F8 or CYP2B6 or CYP2F1 or CYP2A13 or CYP2A7 or CYP2A6 or CYP3A7-CYP3A51P
   Evidence: PMID 8651708
   MetaNetX MNXR103862

16. MAR00946, EC 1.14.14.1
   arachidonate + H+ + NADPH + O2 => 8,9-EET + H2O + NADP+  (cytosol)
   Genes: CYP3A43 or CYP2D6 or CYP3A5 or CYP2C18 or CYP2E1 or CYP2J2 or CYP19A1 or CYP1B1 or CYP2C9 or CYP2C8 or CYP1A1 or CYP1A2 or CYP4B1 or CYP2U1 or CYP3A4 or CYP3A7 or CYP2C19 or CYP2S1 or CYP4F11 or CYP4Z1 or CYP4F12 or CYP4X1 or CYP4F8 or CYP2B6 or CYP2F1 or CYP2A13 or CYP2A7 or CYP2A6
   KEGG R07051; MetaNetX MNXR110761 Closed in the default model.

17. MAR00949, EC 3.3.2.9, 3.3.2.10
   8,9-EET + H2O => 8,9-DHET  (cytosol)
   Genes: EPHX2 or EPHX1
   KEGG R07110; MetaNetX MNXR110818

18. MAR00947, EC 1.14.14.1
   arachidonate + FADH2 + O2 => 8,9-EET + FAD + H2O  (cytosol)
   Genes: CYP3A43 or CYP2D6 or CYP3A5 or CYP2C18 or CYP2E1 or CYP2J2 or CYP19A1 or CYP1B1 or CYP2C9 or CYP2C8 or CYP1A1 or CYP1A2 or CYP4B1 or CYP2U1 or CYP3A4 or CYP3A7 or CYP2C19 or CYP2S1 or CYP4F11 or CYP4Z1 or CYP4F12 or CYP4X1 or CYP4F8 or CYP2B6 or CYP2F1 or CYP2A13 or CYP2A7 or CYP2A6 or CYP3A7-CYP3A51P
   Evidence: PMID 8651708
   MetaNetX MNXR103864

19. MAR00948, EC 1.14.14.1
   arachidonate + FADH2 + O2 => 8,9-EET + FAD + H2O  (endoplasmic reticulum)
   Genes: CYP3A43 or CYP2D6 or CYP3A5 or CYP2C18 or CYP2E1 or CYP2J2 or CYP19A1 or CYP1B1 or CYP2C9 or CYP2C8 or CYP1A1 or CYP1A2 or CYP4B1 or CYP2U1 or CYP3A4 or CYP3A7 or CYP2C19 or CYP2S1 or CYP4F11 or CYP4Z1 or CYP4F12 or CYP4X1 or CYP4F8 or CYP2B6 or CYP2F1 or CYP2A13 or CYP2A7 or CYP2A6 or CYP3A7-CYP3A51P
   Evidence: PMID 8651708
   MetaNetX MNXR103864

20. MAR00950, EC 1.14.14.1
   arachidonate + H+ + NADPH + O2 => 11,12-EET + H2O + NADP+  (cytosol)
   Genes: CYP3A43 or CYP2D6 or CYP3A5 or CYP2C18 or CYP2E1 or CYP2J2 or CYP19A1 or CYP1B1 or CYP2C9 or CYP2C8 or CYP1A1 or CYP1A2 or CYP4B1 or CYP2U1 or CYP3A4 or CYP3A7 or CYP2C19 or CYP2S1 or CYP4F11 or CYP4Z1 or CYP4F12 or CYP4X1 or CYP4F8 or CYP2B6 or CYP2F1 or CYP2A13 or CYP2A7 or CYP2A6
   KEGG R07050; MetaNetX MNXR110760 Closed in the default model.

21. MAR00953, EC 3.3.2.9, 3.3.2.10
   11,12-EET + H2O => 11,12-DHET  (cytosol)
   Genes: EPHX2 or EPHX1
   KEGG R07109; MetaNetX MNXR110817

22. MAR01065, EC 1.1.1.35, 1.3.3.6, 2.3.1.154, 2.3.1.16, 3.1.2.2, 4.2.1.17, 5.1.99.4, 6.2.1.-
   11,12-EET + ATP + CoA + 2 H2O + NAD+ + O2 => 9,10-epoxy-(6Z,12Z)-octadecadienoic acid + acetyl-CoA + AMP + H2O2 + NADH + PPi  (cytosol)
   Genes: ACAA1 or HSD17B10 or HADHA or ACOX3 or ACOT7 or ACOT8 or ACOT2 or ECHS1 or SLC27A1 or HSD17B4 or BAAT or HADHB or HADH or SLC27A2 or SLC27A3 or AASDH or ACOX1 or ACSF2 or SLC27A4 or ACAA2 or ACSF3 or ACOT4 or ACOT1 or AMACR

23. MAR01066, EC 1.1.1.35, 1.3.3.6, 2.3.1.154, 2.3.1.16, 3.1.2.2, 4.2.1.17, 5.1.99.4, 6.2.1.-
   9,10-epoxy-(6Z,12Z)-octadecadienoic acid + ATP + CoA + 2 H2O + NAD+ + O2 => 7,8-epoxy-(4Z,10Z)-hexadecadienoic acid + acetyl-CoA + AMP + 2 H+ + H2O2 + NADH + PPi  (cytosol)
   Genes: ACAA1 or HSD17B10 or HADHA or ACOX3 or ACOT7 or ACOT8 or ACOT2 or ECHS1 or SLC27A1 or HSD17B4 or BAAT or HADHB or HADH or SLC27A2 or SLC27A3 or AASDH or ACOX1 or ACSF2 or SLC27A4 or ACAA2 or ACSF3 or ACOT4 or ACOT1 or AMACR

24. MAR01067, EC 1.1.1.35, 1.3.3.6, 2.3.1.154, 2.3.1.16, 3.1.2.2, 4.2.1.17, 5.1.99.4, 6.2.1.-
   7,8-epoxy-(4Z,10Z)-hexadecadienoic acid + ATP + CoA + 2 H2O + NAD+ + O2 => 5,6-epoxy-(8Z)-tetradecenoic acid + acetyl-CoA + AMP + H2O2 + NADH + PPi  (cytosol)
   Genes: ACAA1 or HSD17B10 or HADHA or ACOX3 or ACOT7 or ACOT8 or ACOT2 or ECHS1 or SLC27A1 or HSD17B4 or BAAT or HADHB or HADH or SLC27A2 or SLC27A3 or AASDH or ACOX1 or ACSF2 or SLC27A4 or ACAA2 or ACSF3 or ACOT4 or ACOT1 or AMACR

25. MAR00951, EC 1.14.14.1
   arachidonate + FADH2 + O2 => 11,12-EET + FAD + H2O  (cytosol)
   Genes: CYP3A43 or CYP2D6 or CYP3A5 or CYP2C18 or CYP2E1 or CYP2J2 or CYP19A1 or CYP1B1 or CYP2C9 or CYP2C8 or CYP1A1 or CYP1A2 or CYP4B1 or CYP2U1 or CYP3A4 or CYP3A7 or CYP2C19 or CYP2S1 or CYP4F11 or CYP4Z1 or CYP4F12 or CYP4X1 or CYP4F8 or CYP2B6 or CYP2F1 or CYP2A13 or CYP2A7 or CYP2A6 or CYP3A7-CYP3A51P
   Evidence: PMID 8651708
   MetaNetX MNXR103863

26. MAR00954, EC 1.14.14.1
   arachidonate + H+ + NADPH + O2 => 14,15-EET + H2O + NADP+  (cytosol)
   Genes: CYP3A43 or CYP2D6 or CYP3A5 or CYP2C18 or CYP2E1 or CYP2J2 or CYP19A1 or CYP1B1 or CYP2C9 or CYP2C8 or CYP1A1 or CYP1A2 or CYP4B1 or CYP2U1 or CYP3A4 or CYP3A7 or CYP2C19 or CYP2S1 or CYP4F11 or CYP4Z1 or CYP4F12 or CYP4X1 or CYP4F8 or CYP2B6 or CYP2F1 or CYP2A13 or CYP2A7 or CYP2A6
   KEGG R07048; MetaNetX MNXR110758 Closed in the default model.

27. MAR00957, EC 3.3.2.9, 3.3.2.10
   14,15-EET + H2O => 14,15-DHET  (cytosol)
   Genes: EPHX2 or EPHX1
   KEGG R07108; MetaNetX MNXR110816

28. MAR01068, EC 1.1.1.35, 1.3.3.6, 2.3.1.154, 2.3.1.16, 3.1.2.2, 4.2.1.17, 5.1.99.4, 6.2.1.-
   14,15-EET + ATP + CoA + 2 H2O + NAD+ + O2 => 12,13-epoxy-(6Z,9Z)-octadecadienoic acid + acetyl-CoA + AMP + H2O2 + NADH + PPi  (cytosol)
   Genes: ACAA1 or HSD17B10 or HADHA or ACOX3 or ACOT7 or ACOT8 or ACOT2 or ECHS1 or SLC27A1 or HSD17B4 or BAAT or HADHB or HADH or SLC27A2 or SLC27A3 or AASDH or ACOX1 or ACSF2 or SLC27A4 or ACAA2 or ACSF3 or ACOT4 or ACOT1 or AMACR

29. MAR01069, EC 1.1.1.35, 1.3.3.6, 2.3.1.154, 2.3.1.16, 3.1.2.2, 4.2.1.17, 5.1.99.4, 6.2.1.-
   12,13-epoxy-(6Z,9Z)-octadecadienoic acid + ATP + CoA + 2 H2O + NAD+ + O2 => 10,11-epoxy-(4Z,7Z)-hexadecadienoic acid + acetyl-CoA + AMP + 2 H+ + H2O2 + NADH + PPi  (cytosol)
   Genes: ACAA1 or HSD17B10 or HADHA or ACOX3 or ACOT7 or ACOT8 or ACOT2 or ECHS1 or SLC27A1 or HSD17B4 or BAAT or HADHB or HADH or SLC27A2 or SLC27A3 or AASDH or ACOX1 or ACSF2 or SLC27A4 or ACAA2 or ACSF3 or ACOT4 or ACOT1 or AMACR

30. MAR01070, EC 1.1.1.35, 1.3.3.6, 2.3.1.154, 2.3.1.16, 3.1.2.2, 4.2.1.17, 5.1.99.4, 6.2.1.-
   10,11-epoxy-(4Z,7Z)-hexadecadienoic acid + ATP + CoA + H+ + 2 H2O + NAD+ + O2 => 8,9-epoxy-(5Z)-tetradecenoic acid + acetyl-CoA + AMP + H2O2 + NADH + PPi  (cytosol)
   Genes: ACAA1 or HSD17B10 or HADHA or ACOX3 or ACOT7 or ACOT8 or ACOT2 or ECHS1 or SLC27A1 or HSD17B4 or BAAT or HADHB or HADH or SLC27A2 or SLC27A3 or AASDH or ACOX1 or ACSF2 or SLC27A4 or ACAA2 or ACSF3 or ACOT4 or ACOT1 or AMACR

31. MAR00955, EC 1.14.14.1
   arachidonate + FADH2 + O2 => 14,15-EET + FAD + H2O  (cytosol)
   Genes: CYP3A43 or CYP2D6 or CYP3A5 or CYP2C18 or CYP2E1 or CYP2J2 or CYP19A1 or CYP1B1 or CYP2C9 or CYP2C8 or CYP1A1 or CYP1A2 or CYP4B1 or CYP2U1 or CYP3A4 or CYP3A7 or CYP2C19 or CYP2S1 or CYP4F11 or CYP4Z1 or CYP4F12 or CYP4X1 or CYP4F8 or CYP2B6 or CYP2F1 or CYP2A13 or CYP2A7 or CYP2A6 or CYP3A7-CYP3A51P
   Evidence: PMID 8651708
   MetaNetX MNXR103865

32. MAR00956, EC 1.14.14.1
   arachidonate + FADH2 + O2 => 14,15-EET + FAD + H2O  (endoplasmic reticulum)
   Genes: CYP3A43 or CYP2D6 or CYP3A5 or CYP2C18 or CYP2E1 or CYP2J2 or CYP19A1 or CYP1B1 or CYP2C9 or CYP2C8 or CYP1A1 or CYP1A2 or CYP4B1 or CYP2U1 or CYP3A4 or CYP3A7 or CYP2C19 or CYP2S1 or CYP4F11 or CYP4Z1 or CYP4F12 or CYP4X1 or CYP4F8 or CYP2B6 or CYP2F1 or CYP2A13 or CYP2A7 or CYP2A6 or CYP3A7-CYP3A51P
   Evidence: PMID 8651708
   MetaNetX MNXR103865

33. MAR00958, EC 1.13.11.34
   arachidonate + O2 => 5(S)-HPETE  (cytosol)
   Genes: ALOX5
   Evidence: PMID 3118366, 3164719, 3006030
   KEGG R01595; MetaNetX MNXR124874 Closed in the default model.

34. MAR00959, EC 1.13.11.34
   5(S)-HPETE => H2O + leukotriene A4  (cytosol)
   Genes: ALOX5
   Evidence: PMID 3164719, 3118366, 3006030
   KEGG R03058; MetaNetX MNXR107920 Closed in the default model.

35. MAR00960, EC 1.11.1.9
   5(S)-HPETE + 2 GSH => 5(S)-HETE + GSSG + H2O  (cytosol)
   Genes: GPX7 or PRDX6 or GPX8 or GPX4 or GPX2 or GPX6 or GPX3 or GPX5 or GPX1
   KEGG R07034; MetaNetX MNXR110745 Closed in the default model.

36. MAR00961, EC 1.13.11.31
   5(S)-HETE + 2 H+ + O2 => H2O + leukotriene B4  (cytosol)
   Genes: ALOX12
   Evidence: PMID 1326548, 7929234
   MetaNetX MNXR103948 Closed in the default model.

37. Carbonyl Reductase (NADPH), EC 1.1.1.184
   leukotriene B4 + NADP+ <=> 5-oxo-12-HETE + H+ + NADPH  (cytosol)
   Genes: CBR1 or CBR3
   Evidence: PMID 1326548, 7929234
   MetaNetX MNXR103916

38. MAR00979
   5-oxo-12-HETE <=> 5-oxo-6-trans-LTB4  (cytosol)
   Evidence: PMID 1326548, 7929234
   MetaNetX MNXR103915

39. MAR00980, EC 1.1.1.184
   5,12-DiHETE + NADP+ <=> 5-oxo-12-HETE + H+ + NADPH  (cytosol)
   Genes: DHRS4 or CBR1 or CBR3
   Evidence: PMID 7929234, 1326548
   MetaNetX MNXR103916

40. Leukotriene-B4 20-Monooxygenase, EC 1.14.13.30
   H+ + leukotriene B4 + NADPH + O2 => 5,12,20-TriHETE + H2O + NADP+  (cytosol)
   Evidence: PMID 10224163, 2377602, 9837935
   MetaNetX MNXR103940

41. MAR00969, EC 1.14.13.30
   5(S)-HETE + H+ + NADPH + O2 => 20-hydroxy-5S-HETE + H2O + NADP+  (cytosol)
   Genes: CYP4F11 or CYP4F22 or CYP4F2 or CYP4F8 or CYP4F3
   Evidence: PMID 7929234, 1326548
   MetaNetX MNXR103917

42. MAR00971, EC 1.13.11.34
   5(S)-HETE + 2 H+ + O2 => 5,15-DiHETE + H2O  (cytosol)
   Genes: ALOX5
   Evidence: PMID 1326548, 7929234
   MetaNetX MNXR103918

43. MAR00973, EC 1.1.1.184
   5(S)-HETE + NADP+ <=> 5-oxo-ETE + H+ + NADPH  (cytosol)
   Genes: DHRS4 or CBR1 or CBR3
   Evidence: PMID 1326548, 7929234
   MetaNetX MNXR103919

44. MAR00976, EC 1.13.11.31
   5-oxo-ETE + 2 H+ + O2 => 5-oxo-12-HETE + H2O  (cytosol)
   Genes: ALOX12
   Evidence: PMID 7929234, 1326548
   MetaNetX MNXR103949 Closed in the default model.

45. Arachidonate 12-Lipoxygenase, EC 1.13.11.31
   2 5-oxo-ETE + O2 => 2 5-oxo-12-HETE  (cytosol)
   Genes: ALOX12
   Evidence: PMID 1326548, 7929234
   MetaNetX MNXR103949

46. MAR00963, EC 1.11.1.9
   5(S)-HPETE + 2 GSH => 5(S)-HETE + GSSG + H2O  (mitochondria)
   Genes: GPX7 or PRDX6 or GPX8 or GPX4 or GPX2 or GPX6 or GPX3 or GPX5 or GPX1
   KEGG R07034; MetaNetX MNXR110745

47. MAR00964, EC 1.13.11.31
   5(S)-HETE + 2 H+ + O2 => H2O + leukotriene B4  (mitochondria)
   Genes: ALOX12
   Evidence: PMID 1326548, 7929234
   MetaNetX MNXR103948 Closed in the default model.

48. Carbonyl Reductase (NADPH), EC 1.1.1.184
   leukotriene B4 + NADP+ <=> H+ + NADPH + 5-oxo-12-HETE  (mitochondria)
   Genes: DHRS4
   Evidence: PMID 1326548, 7929234
   MetaNetX MNXR103916

49. Carbonyl Reductase (NADPH), EC 1.1.1.184
   5(S)-HETE + NADP+ <=> H+ + NADPH + 5-oxo-ETE  (mitochondria)
   Genes: DHRS4
   Evidence: PMID 1326548, 7929234
   MetaNetX MNXR103919

50. Arachidonate 12-Lipoxygenase, EC 1.13.11.31
   O2 + 2 5-oxo-ETE => 2 5-oxo-12-HETE  (mitochondria)
   Evidence: PMID 1326548, 7929234
   MetaNetX MNXR103949

51. MAR00967, EC 1.13.11.31
   5(S)-HETE + 2 H+ + O2 => H2O + leukotriene B4  (endoplasmic reticulum)
   Genes: ALOX12
   Evidence: PMID 1326548, 7929234
   MetaNetX MNXR103948 Closed in the default model.

52. MAR00981, EC 1.14.13.30
   5,12-DiHETE + H+ + NADPH + O2 => 5,12,20-TriHETE + H2O + NADP+  (cytosol)
   Genes: CYP4F11 or CYP4F22 or CYP4F2 or CYP4F8 or CYP4F3
   Evidence: PMID 9837935, 2377602, 10224163
   MetaNetX MNXR103940

53. MAR00983, EC 1.13.11.33
   arachidonate + O2 => 15(S)-HPETE  (cytosol)
   Genes: ALOX15 or ALOX15B
   KEGG R01593; MetaNetX MNXR107075 Closed in the default model.

54. MAR00991, EC 1.14.14.1
   15(S)-HPETE <=> 15H-11,12-EETA  (cytosol)
   Genes: CYP3A43 or CYP2D6 or CYP3A5 or CYP2C18 or CYP2E1 or CYP2J2 or CYP19A1 or CYP1B1 or CYP2C9 or CYP2C8 or CYP1A1 or CYP1A2 or CYP4B1 or CYP2U1 or CYP3A4 or CYP3A7 or CYP2C19 or CYP2S1 or CYP4F11 or CYP4Z1 or CYP4F12 or CYP4X1 or CYP4F8 or CYP2B6 or CYP2F1 or CYP2A13 or CYP2A7 or CYP2A6
   KEGG R07042; MetaNetX MNXR110752

55. MAR00992, EC 1.14.14.1
   11,12,15-THETA <=> 15H-11,12-EETA + H2O  (cytosol)
   Genes: CYP3A43 or CYP2D6 or CYP3A5 or CYP2C18 or CYP2E1 or CYP2J2 or CYP19A1 or CYP1B1 or CYP2C9 or CYP2C8 or CYP1A1 or CYP1A2 or CYP4B1 or CYP2U1 or CYP3A4 or CYP3A7 or CYP2C19 or CYP2S1 or CYP4F11 or CYP4Z1 or CYP4F12 or CYP4X1 or CYP4F8 or CYP2B6 or CYP2F1 or CYP2A13 or CYP2A7 or CYP2A6
   KEGG R07044; MetaNetX MNXR110754

56. MAR00993, EC 1.14.14.1
   11h-14,15-EETA <=> 15(S)-HPETE  (cytosol)
   Genes: CYP3A43 or CYP2D6 or CYP3A5 or CYP2C18 or CYP2E1 or CYP2J2 or CYP19A1 or CYP1B1 or CYP2C9 or CYP2C8 or CYP1A1 or CYP1A2 or CYP4B1 or CYP2U1 or CYP3A4 or CYP3A7 or CYP2C19 or CYP2S1 or CYP4F11 or CYP4Z1 or CYP4F12 or CYP4X1 or CYP4F8 or CYP2B6 or CYP2F1 or CYP2A13 or CYP2A7 or CYP2A6
   KEGG R07043; MetaNetX MNXR110753

57. MAR01010, EC 1.13.11.31
   14,15-DiHETE <=> 15(S)-HPETE  (cytosol)
   Genes: ALOX12
   Evidence: PMID 10224163
   KEGG R07043; MetaNetX MNXR103778

58. MAR01015, EC 1.13.11.34
   15(S)-HPETE + O2 => 5,6-epoxytetraene + H2O2  (cytosol)
   Genes: ALOX5
   Evidence: PMID 9870464, 11323741
   MetaNetX MNXR103777 Closed in the default model.

59. MAR01020, EC 3.3.2.9, 3.3.2.10
   5,6-epoxytetraene + H2O => lipoxin B4  (cytosol)
   Genes: EPHX2 or EPHX1
   Evidence: PMID 11323741, 9870464
   KEGG R07032; MetaNetX MNXR103779, MNXR110744 Closed in the default model.

60. MAR01025, EC 3.3.2.9, 3.3.2.10
   5,6-epoxytetraene + H2O => lipoxin A4  (cytosol)
   Genes: EPHX2 or EPHX1
   Evidence: PMID 9870464, 11323741
   KEGG R07031; MetaNetX MNXR103780, MNXR110743 Closed in the default model.

61. MAR00985, EC 1.13.11.33
   arachidonate + O2 => 15(S)-HPETE  (nucleus)
   Genes: ALOX15 or ALOX15B
   KEGG R01593

62. MAR01011, EC 1.13.11.31
   14,15-DiHETE <=> 15(S)-HPETE  (nucleus)
   Genes: ALOX12
   Evidence: PMID 10224163
   KEGG R07043; MetaNetX MNXR103778

63. MAR01016, EC 1.13.11.34
   15(S)-HPETE + O2 => 5,6-epoxytetraene + H2O2  (nucleus)
   Genes: ALOX5
   Evidence: PMID 9870464, 11323741
   MetaNetX MNXR103777 Closed in the default model.

64. MAR01021, EC 3.3.2.9, 3.3.2.10
   5,6-epoxytetraene + H2O <=> lipoxin B4  (nucleus)
   Genes: EPHX2 or EPHX1
   Evidence: PMID 11323741, 9870464
   KEGG R07032; MetaNetX MNXR103779, MNXR110744

65. MAR01026, EC 3.3.2.9, 3.3.2.10
   5,6-epoxytetraene + H2O <=> lipoxin A4  (nucleus)
   Genes: EPHX2 or EPHX1
   Evidence: PMID 9870464, 11323741
   KEGG R07031; MetaNetX MNXR110743

66. MAR00986, EC 1.13.11.33
   arachidonate + O2 => 15(S)-HPETE  (endoplasmic reticulum)
   Genes: ALOX15 or ALOX15B
   KEGG R01593

67. MAR01017, EC 1.13.11.34
   15(S)-HPETE + O2 => 5,6-epoxytetraene + H2O2  (endoplasmic reticulum)
   Genes: ALOX5
   Evidence: PMID 9870464, 11323741
   MetaNetX MNXR103777

68. MAR01022, EC 3.3.2.9, 3.3.2.10
   5,6-epoxytetraene + H2O <=> lipoxin B4  (endoplasmic reticulum)
   Genes: EPHX2 or EPHX1
   Evidence: PMID 11323741, 9870464
   KEGG R07032; MetaNetX MNXR103779, MNXR110744

69. MAR01027, EC 3.3.2.9, 3.3.2.10
   5,6-epoxytetraene + H2O <=> lipoxin A4  (endoplasmic reticulum)
   Genes: EPHX2 or EPHX1
   Evidence: PMID 9870464, 11323741
   KEGG R07031; MetaNetX MNXR103780, MNXR110743

70. MAR00994, EC 1.14.14.1
   11,14,15-THETA <=> 11h-14,15-EETA + H2O  (cytosol)
   Genes: CYP3A43 or CYP2D6 or CYP3A5 or CYP2C18 or CYP2E1 or CYP2J2 or CYP19A1 or CYP1B1 or CYP2C9 or CYP2C8 or CYP1A1 or CYP1A2 or CYP4B1 or CYP2U1 or CYP3A4 or CYP3A7 or CYP2C19 or CYP2S1 or CYP4F11 or CYP4Z1 or CYP4F12 or CYP4X1 or CYP4F8 or CYP2B6 or CYP2F1 or CYP2A13 or CYP2A7 or CYP2A6
   KEGG R07045; MetaNetX MNXR110755

71. MAR00995, EC 1.14.99.1
   arachidonate + H+ + NADPH + O2 => 15(R)-HETE + H2O + NADP+  (cytosol)
   Genes: PTGS2 or PTGS1

72. MAR00998, EC 1.13.11.34
   15(R)-HETE + O2 => (5S,6S)-epoxy-(15R)-hydroxy-ETE + H2O  (cytosol)
   Genes: ALOX5
   Evidence: PMID 11323741, 11323741, 9870464
   MetaNetX MNXR103597

73. MAR01002, EC 3.3.2.9, 3.3.2.10
   (5S,6S)-epoxy-(15R)-hydroxy-ETE + H2O <=> 15-epi-lipoxin A4  (cytosol)
   Genes: EPHX2 or EPHX1
   Evidence: PMID 11323741, 9870464, 11323741
   MetaNetX MNXR103586

74. MAR01006, EC 3.3.2.9, 3.3.2.10
   (5S,6S)-epoxy-(15R)-hydroxy-ETE + H2O <=> 15-epi-lipoxin B4  (cytosol)
   Genes: EPHX2 or EPHX1
   Evidence: PMID 11323741, 11323741, 9870464
   MetaNetX MNXR103588

75. MAR00997, EC 1.14.99.1
   arachidonate + H+ + NADPH + O2 => 15(R)-HETE + H2O + NADP+  (endoplasmic reticulum)
   Genes: PTGS2 or PTGS1

76. MAR01000, EC 1.13.11.34
   15(R)-HETE + O2 => (5S,6S)-epoxy-(15R)-hydroxy-ETE + H2O  (endoplasmic reticulum)
   Genes: ALOX5
   Evidence: PMID 11323741, 11323741, 9870464
   MetaNetX MNXR103597

77. MAR01004, EC 3.3.2.9, 3.3.2.10
   (5S,6S)-epoxy-(15R)-hydroxy-ETE + H2O <=> 15-epi-lipoxin A4  (endoplasmic reticulum)
   Genes: EPHX2 or EPHX1
   Evidence: PMID 11323741, 9870464, 11323741
   MetaNetX MNXR103586

78. MAR01008, EC 3.3.2.9, 3.3.2.10
   (5S,6S)-epoxy-(15R)-hydroxy-ETE + H2O <=> 15-epi-lipoxin B4  (endoplasmic reticulum)
   Genes: EPHX2 or EPHX1
   Evidence: PMID 11323741, 11323741, 9870464
   MetaNetX MNXR103588

79. MAR01013, EC 1.13.11.34
   14,15-DiHETE + 2 H+ + O2 => H2O + lipoxin B4  (cytosol)
   Genes: ALOX5
   Evidence: PMID 9870464, 11323741
   MetaNetX MNXR103782 Closed in the default model.

80. MAR01014, EC 1.13.11.34
   14,15-DiHETE + 2 H+ + O2 => H2O + lipoxin B4  (nucleus)
   Genes: ALOX5
   Evidence: PMID 9870464, 11323741
   MetaNetX MNXR103782

81. MAR01029, EC 1.13.11.31
   arachidonate + O2 => 12(S)-HPETE  (cytosol)
   Genes: ALOX12
   KEGG R01596; MetaNetX MNXR107078 Closed in the default model.

82. MAR01037, EC 1.13.11.31
   12(S)-HPETE + 2 GSH => 12(S)-HETE + GSSG + H2O  (cytosol)
   Genes: ALOX12

83. MAR01040
   12(S)-HETE + NADP+ => 12-oxoETE + H+ + NADPH  (cytosol)

84. MAR01071, EC 1.14.13.30
   12(S)-HETE + H+ + NADPH + O2 => 12,20-diHETE + H2O + NADP+  (cytosol)
   Genes: CYP4F11 or CYP4F22 or CYP4F2 or CYP4F8 or CYP4F3
   Evidence: PMID 3040745
   MetaNetX MNXR103946

85. MAR01073, EC 1.13.11.31
   12(S)-HETE + 2 H+ + O2 => 11,12-dihydroxy-(5E,7E,9E,14Z)-eicosatetraenoate + H2O  (cytosol)
   Genes: ALOX12

86. MAR01074, EC 1.3.1.-
   12(S)-HETE + H+ + NADH <=> 12-hetre + NAD+  (cytosol)
   Genes: PTGR1 or HSD17B12 or TECRL

87. MAR01075, EC 1.13.11.34
   12(S)-HETE + 2 H+ + O2 => H2O + leukotriene B4  (cytosol)
   Genes: ALOX5
   Evidence: PMID 9837935, 2377602, 10224163
   MetaNetX MNXR103939 Closed in the default model.

88. MAR01041, EC 5.4.4.-
   12(S)-HPETE <=> hepoxilin B3  (cytosol)
   KEGG R07040; MetaNetX MNXR110750

89. MAR01042
   H2O + hepoxilin B3 <=> trioxilin B3  (cytosol)
   KEGG R07037; MetaNetX MNXR110747

90. MAR01043, EC 1.11.1.9
   12(S)-HPETE <=> hepoxilin A3  (cytosol)
   Genes: GPX7 or PRDX6 or GPX8 or GPX4 or GPX2 or GPX6 or GPX3 or GPX5 or GPX1
   Evidence: PMID 9837935, 3942774, 2377602, 10224163
   KEGG R07039; MetaNetX MNXR103944, MNXR110749

91. MAR01050, EC 2.5.1.18
   GSH + hepoxilin A3 <=> hepoxilin A3-c  (cytosol)
   Genes: MGST1 or GSTO2 or GSTP1 or MGST2 or GSTT2 or GSTZ1 or GSTT2B or GSTM1 or GSTM5 or GSTM3 or MGST3 or PTGES or GSTO1 or HPGDS or GSTM4 or GSTA4 or GSTA3 or GSTA5 or GSTK1 or GSTM2 or GSTA1 or GSTA2
   Evidence: PMID 9755286
   MetaNetX MNXR103945

92. MAR01055, EC 3.3.2.9, 3.3.2.10
   H2O + hepoxilin A3 <=> trioxilin A3  (cytosol)
   Genes: EPHX2 or EPHX1
   Evidence: PMID 3942774
   MetaNetX MNXR103943

93. MAR01059, EC 1.14.13.30
   H+ + hepoxilin A3 + NADPH + O2 => 20-OH-hepoxilin A3 + H2O + NADP+  (cytosol)
   Genes: CYP4F11 or CYP4F22 or CYP4F2 or CYP4F8 or CYP4F3
   Evidence: PMID 9837935, 2377602, 10224163
   MetaNetX MNXR103942

94. MAR01030, EC 1.13.11.31
   arachidonate + O2 => 12(S)-HPETE  (extracellular)
   Genes: ALOX12
   KEGG R01596; MetaNetX MNXR107078 Closed in the default model.

95. MAR01045, EC 1.11.1.9
   12(S)-HPETE <=> hepoxilin A3  (extracellular)
   Genes: GPX7 or PRDX6 or GPX8 or GPX4 or GPX2 or GPX6 or GPX3 or GPX5 or GPX1
   Evidence: PMID 9837935, 3942774, 2377602, 10224163
   KEGG R07039; MetaNetX MNXR103944

96. MAR01033, EC 1.13.11.31
   arachidonate + O2 => 12(S)-HPETE  (endoplasmic reticulum)
   Genes: ALOX12
   KEGG R01596; MetaNetX MNXR107078

97. MAR01039, EC 1.13.11.31
   12(S)-HPETE + 2 GSH => 12(S)-HETE + GSSG + H2O  (endoplasmic reticulum)
   Genes: ALOX12

98. MAR01072, EC 1.14.13.30
   12(S)-HETE + H+ + NADPH + O2 => 12,20-diHETE + H2O + NADP+  (endoplasmic reticulum)
   Genes: CYP4F11 or CYP4F22 or CYP4F2 or CYP4F8 or CYP4F3
   Evidence: PMID 3040745
   MetaNetX MNXR103946

99. MAR01077, EC 1.13.11.34
   12(S)-HETE + 2 H+ + O2 => H2O + leukotriene B4  (endoplasmic reticulum)
   Genes: ALOX5
   Evidence: PMID 9837935, 2377602, 10224163
   MetaNetX MNXR103939 Closed in the default model.

100. MAR01049, EC 1.11.1.9
   12(S)-HPETE <=> hepoxilin A3  (endoplasmic reticulum)
   Genes: GPX7 or PRDX6 or GPX8 or GPX4 or GPX2 or GPX6 or GPX3 or GPX5 or GPX1
   Evidence: PMID 9837935, 3942774, 2377602, 10224163
   KEGG R07039; MetaNetX MNXR103944

101. MAR01057, EC 3.3.2.9, 3.3.2.10
   H2O + hepoxilin A3 <=> trioxilin A3  (endoplasmic reticulum)
   Genes: EPHX2 or EPHX1
   Evidence: PMID 3942774
   MetaNetX MNXR103943

102. MAR01061, EC 1.14.13.30
   H+ + hepoxilin A3 + NADPH + O2 => 20-OH-hepoxilin A3 + H2O + NADP+  (endoplasmic reticulum)
   Genes: CYP4F11 or CYP4F22 or CYP4F2 or CYP4F8 or CYP4F3
   Evidence: PMID 9837935, 2377602, 10224163
   MetaNetX MNXR103942

103. MAR01062, EC 1.13.11.31
   arachidonate + O2 => 8(S)-HPETE  (cytosol)
   Genes: ALOX12
   KEGG R07053; MetaNetX MNXR110763

104. MAR01063, EC 1.13.11.31
   8(S)-HPETE + 2 GSH => 8(S)-HETE + GSSG + H2O  (cytosol)
   Genes: ALOX12

105. MAR01064, EC 1.13.11.31
   arachidonate + O2 => (11R)-HPETE  (cytosol)
   Genes: ALOX12
   KEGG R07047; MetaNetX MNXR110757

106. MAR03015, EC 3.1.2.2, 3.1.2.22
   arachidonyl-CoA + H2O => arachidonate + CoA + H+  (peroxisome)
   Genes: ACOT7 or ACOT2 or PPT1 or BAAT or ACOT4 or ACOT1 or ACOT6 or PPT2 or EGFL8
   Evidence: PMID 10092594, 6151837
   KEGG R08183; MetaNetX MNXR105320, MNXR99131 Closed in the default model.

107. MAR00987, EC 1.13.11.33
   arachidonate + O2 => 15(S)-HPETE  (peroxisome)
   Genes: ALOX15 or ALOX15B
   KEGG R01593

108. MAR01018, EC 1.13.11.34
   15(S)-HPETE + O2 => 5,6-epoxytetraene + H2O2  (peroxisome)
   Genes: ALOX5
   Evidence: PMID 9870464, 11323741
   MetaNetX MNXR103777

109. MAR01023, EC 3.3.2.9, 3.3.2.10
   5,6-epoxytetraene + H2O <=> lipoxin B4  (peroxisome)
   Genes: EPHX2 or EPHX1
   Evidence: PMID 11323741, 9870464
   KEGG R07032; MetaNetX MNXR103779, MNXR110744

110. MAR01028, EC 3.3.2.9, 3.3.2.10
   5,6-epoxytetraene + H2O <=> lipoxin A4  (peroxisome)
   Genes: EPHX2 or EPHX1
   Evidence: PMID 9870464, 11323741
   KEGG R07031; MetaNetX MNXR103780, MNXR110743

111. MAR00996, EC 1.14.99.1
   arachidonate + H+ + NADPH + O2 => 15(R)-HETE + H2O + NADP+  (peroxisome)
   Genes: PTGS2 or PTGS1

112. MAR00999, EC 1.13.11.34
   15(R)-HETE + O2 => (5S,6S)-epoxy-(15R)-hydroxy-ETE + H2O  (peroxisome)
   Genes: ALOX5
   Evidence: PMID 11323741, 11323741, 9870464
   MetaNetX MNXR103597

113. MAR01003, EC 3.3.2.9, 3.3.2.10
   (5S,6S)-epoxy-(15R)-hydroxy-ETE + H2O <=> 15-epi-lipoxin A4  (peroxisome)
   Genes: EPHX2 or EPHX1
   Evidence: PMID 11323741, 9870464, 11323741
   MetaNetX MNXR103586

114. MAR01007, EC 3.3.2.9, 3.3.2.10
   (5S,6S)-epoxy-(15R)-hydroxy-ETE + H2O <=> 15-epi-lipoxin B4  (peroxisome)
   Genes: EPHX2 or EPHX1
   Evidence: PMID 11323741, 11323741, 9870464
   MetaNetX MNXR103588

115. MAR01034, EC 1.13.11.31
   arachidonate + O2 => 12(S)-HPETE  (peroxisome)
   Genes: ALOX12
   KEGG R01596; MetaNetX MNXR107078

116. MAR01048, EC 1.11.1.9
   12(S)-HPETE <=> hepoxilin A3  (peroxisome)
   Genes: GPX7 or PRDX6 or GPX8 or GPX4 or GPX2 or GPX6 or GPX3 or GPX5 or GPX1
   Evidence: PMID 9837935, 3942774, 2377602, 10224163
   KEGG R07039; MetaNetX MNXR103944

117. MAR01054, EC 2.5.1.18
   GSH + hepoxilin A3 <=> hepoxilin A3-c  (peroxisome)
   Genes: MGST1 or GSTO2 or GSTP1 or MGST2 or GSTT2 or GSTZ1 or GSTT2B or GSTM1 or GSTM5 or GSTM3 or MGST3 or PTGES or GSTO1 or HPGDS or GSTM4 or GSTA4 or GSTA3 or GSTA5 or GSTK1 or GSTM2 or GSTA1 or GSTA2
   Evidence: PMID 9755286
   MetaNetX MNXR103945

118. MAR01058, EC 3.3.2.9, 3.3.2.10
   H2O + hepoxilin A3 <=> trioxilin A3  (peroxisome)
   Genes: EPHX2 or EPHX1
   Evidence: PMID 3942774
   MetaNetX MNXR103943